One subsystem of AGORA2 Salmonella enterica subsp enterica serovar Enteritidis str 648904 3 6, a genome-scale metabolic model of Salmonella enterica subsp enterica serovar Enteritidis str 648904 3 6, version 2.01: 18 reactions and 32 genes.

1. 3-deoxy-D-arabino-heptulosonate 7-phosphate synthetase, EC 4.1.2.15
   D-Erythrose 4-phosphate + H2O + Phosphoenolpyruvate → 2-Dehydro-3-deoxy-D-arabino-heptonate 7-phosphate + phosphate  (cytosol)
   Genes: unknown gene and (SEEE0436_RS33495 or SEEE0436_RS44420) and unknown gene
   MetaNetX MNXR1486

2. 3-dehydroquinate synthase, EC 4.2.3.4
   2-Dehydro-3-deoxy-D-arabino-heptonate 7-phosphate → 3-Dehydroquinate + phosphate  (cytosol)
   Genes: WP_000439826.1 or SEEE0436_RS46795
   MetaNetX MNXR1594

3. 3-dehydroquinate dehydratase, irreversible, EC 4.2.1.10
   3-Dehydroquinate → 3-Dehydroshikimate + H2O  (cytosol)
   Genes: SEEE0436_RS39230
   MetaNetX MNXR55233

4. shikimate dehydrogenase, EC 1.1.1.25
   3-Dehydroshikimate + H+ + NADPH ⇌ NADP+ + Shikimate  (cytosol)
   Genes: SEEE0436_RS32150 or SEEE0436_RS39225 or WP_000166716.1 or SEEE0436_RS33690 or WP_000451194.1 or WP_000383488.1
   MetaNetX MNXR55917

5. shikimate:NAD+ 3-oxidoreductase
   NAD+ + Shikimate ⇌ 3-Dehydroshikimate + H+ + NADH  (cytosol)
   Genes: WP_000383488.1

6. shikimate kinase, EC 2.7.1.71
   ATP + Shikimate → ADP + H+ + Shikimate 5-phosphate  (cytosol)
   Genes: 984227.3.4564_1.peg or 984227.3.4742_3.peg
   MetaNetX MNXR4842

7. 3-phosphoshikimate 1-carboxyvinyltransferase, EC 2.5.1.19
   Phosphoenolpyruvate + Shikimate 5-phosphate ⇌ 5-O-(1-Carboxyvinyl)-3-phosphoshikimate + phosphate  (cytosol)
   Genes: 984227.3.106_6.peg
   MetaNetX MNXR4464

8. chorismate synthase, EC 4.2.3.5
   5-O-(1-Carboxyvinyl)-3-phosphoshikimate → chorismate + phosphate  (cytosol)
   Genes: 984227.3.2036.peg
   MetaNetX MNXR1160

9. chorismate mutase, EC 5.4.99.5
   chorismate → Prephenate  (cytosol)
   Genes: 984227.3.4034_10_23.peg or 984227.3.4036_10_13.peg
   MetaNetX MNXR1159

10. L-arogenate aminotransferase
   L-Arogenate + 2-Oxoglutarate ⇌ L-glutamate + Prephenate  (cytosol)
   Genes: WP_000581213.1 or SEEE0436_RS41265

11. Phenylalanine Transaminase, EC 2.6.1.1, 2.6.1.42, 2.6.1.5, 2.6.1.57, 2.6.1.58, 2.6.1.9
   2-Oxoglutarate + L-phenylalanine ⇌ L-glutamate + keto-phenylpyruvate  (cytosol)
   Genes: 984227.3.1511_21.peg or 984227.3.2201_21.peg or 984227.3.2202_21.peg or 984227.3.2637_16.peg or 984227.3.3144_21.peg or 984227.3.4357_21.peg or 984227.3.4623_20.peg or 984227.3.936_21.peg
   Rhea 25155; KEGG R00694; MetaNetX MNXR102631

12. L-arogenate:2-oxoglutarate aminotransferase, EC 2.6.1.57
   L-Arogenate + Oxaloacetate ⇌ L-aspartate + Prephenate  (cytosol)
   Genes: 984227.3.1511_21.peg or 984227.3.2201_21.peg or 984227.3.2202_21.peg or 984227.3.2637_16.peg or 984227.3.3144_21.peg or 984227.3.4357_21.peg or 984227.3.4623_20.peg or 984227.3.936_21.peg
   MetaNetX MNXR8691

13. prephenate dehydratase, EC 4.2.1.51
   H+ + Prephenate → CO2 + H2O + keto-phenylpyruvate  (cytosol)
   Genes: 984227.3.4036_10_13.peg
   MetaNetX MNXR4404

14. L-quinate:NADP+ 3-oxidoreductase
   NADP+ + Quinate ⇌ 3-Dehydroquinate + H+ + NADPH  (cytosol)
   Genes: WP_000383488.1

15. Quinate:NAD+ 5-oxidoreductase
   NAD+ + Quinate ⇌ 3-Dehydroquinate + H+ + NADH  (cytosol)
   Genes: WP_000383488.1

16. L-Phenylalanine Carboxy-Lyase, EC 4.1.1.28, 4.1.1.53
   H+ + L-phenylalanine → CO2 + 2-phenylethanamine  (cytosol)
   Genes: SEEE0436_RS29985 or WP_001005548.1
   Rhea 19720; KEGG R00699; MetaNetX MNXR102650

17. Phenethylamine Oxidase, EC 1.4.3.21, 1.4.3.4, 1.4.3.6
   H2O + O2 + 2-phenylethanamine → Hydrogen peroxide + Ammonium + phenylacetaldehyde  (cytosol)
   Genes: WP_001094307.1
   Rhea 25268; KEGG R02613; MetaNetX MNXR102461

18. L-Phenylalanine ammonia-lyase
   L-phenylalanine ⇌ trans-Cinnamate + Ammonium  (cytosol)
   Genes: WP_001721909.1 or SEEE0436_RS34335

Genes: 984227.3.4034_10_23.peg, 984227.3.4036_10_13.peg, 984227.3.2036.peg, SEEE0436_RS33495, SEEE0436_RS44420, WP_000439826.1, SEEE0436_RS46795, SEEE0436_RS39230, WP_000581213.1, SEEE0436_RS41265, 984227.3.1511_21.peg, 984227.3.2201_21.peg, 984227.3.2202_21.peg, 984227.3.2637_16.peg, 984227.3.3144_21.peg, 984227.3.4357_21.peg, 984227.3.4623_20.peg, 984227.3.936_21.peg, WP_001094307.1, SEEE0436_RS29985, WP_001005548.1, 984227.3.106_6.peg, WP_001721909.1, SEEE0436_RS34335, WP_000383488.1, SEEE0436_RS32150, SEEE0436_RS39225, WP_000166716.1, SEEE0436_RS33690, WP_000451194.1, 984227.3.4564_1.peg, 984227.3.4742_3.peg

Subsystem: Phenylalanine metabolism